One subsystem of Model Exported from COBRA Toolbox (emilpaulitz/PCM), a genome-scale metabolic model of an organism or community that the file does not name: 8 reactions and 17 genes.

1. 2-phospho-D-glycerate hydro-lyase (phosphoenolpyruvate-forming), EC 4.2.1.11
   2-Phosphoglycerate ⇌ H2O, water + Phosphoenolpyruvate  (chloroplast)
   Genes: ATTul_0_1G66540

2. RuBisCO, EC 4.1.1.39
   H2O, water + CO2, carbon dioxide + Ribulose 1,5-bisphosphate → 2 H+, proton + 2 3-Phosphoglycerate + rubisco carboxylation/oxygenation constraint  (chloroplast)
   Genes: (ATTul_0_CG10330 and ATTul_0_1G59960) or (ATTul_0_CG10450 and ATTul_0_1G59960) or (ATTul_0_CG10550 and ATTul_0_1G59960) or (ATTul_0_CG10330 and ATTul_0_5G37650) or (ATTul_0_CG10330 and ATTul_0_5G37660) or (ATTul_0_CG10450 and ATTul_0_5G37650) or (ATTul_0_CG10450 and ATTul_0_5G37660) or (ATTul_0_CG10550 and ATTul_0_5G37650) or (ATTul_0_CG10550 and ATTul_0_5G37660)

3. D-Fructose 6-phosphate:D-glyceraldehyde-3-phosphate glycolaldehyde transferase, EC 2.2.1.1
   D-Fructose 6-phosphate + Glyceraldehyde 3-phosphate ⇌ 2 H+, proton + Xylulose 5-phosphate + Erythrose 4-phosphate  (chloroplast)
   Genes: ATTul_0_2G44070 or ATTul_0_3G55330

4. sedoheptulose-7-phosphate:D-glyceraldehyde-3-phosphate glyceronetransferase, EC 2.2.1.2
   2 H+, proton + Glyceraldehyde 3-phosphate + Sedoheptulose 7-phosphate ⇌ D-Fructose 6-phosphate + Erythrose 4-phosphate  (chloroplast)
   Genes: ATTul_0_5G21110

5. Pyr kinase, EC 2.7.1.40
   Adenosine 5-diphosphate + Phosphoenolpyruvate + H+, proton → Adenosine 5-triphosphate + Pyruvate  (chloroplast)
   Genes: (ATTul_0_1G39020 and ATTul_0_3G32060) or (ATTul_0_3G32060 and ATTul_0_5G51470)

6. Ru5P kinase, EC 2.7.1.19
   Adenosine 5-triphosphate + Ribulose 5-phosphate → Adenosine 5-diphosphate + H+, proton + Ribulose 1,5-bisphosphate  (chloroplast)
   Genes: ATTul_0_1G38650

7. D-Ribulose-5-phosphate 3-epimerase, EC 5.1.3.1
   Ribulose 5-phosphate ⇌ Xylulose 5-phosphate  (chloroplast)
   Genes: ATTul_0_5G59730

8. D-phosphoglycerate 2,3-phosphomutase, EC 5.4.2.11, 5.4.2.12
   2-Phosphoglycerate ⇌ 3-Phosphoglycerate  (chloroplast)
   Genes: ATTul_0_1G30610 or ATTul_0_1G70340

Genes: ATTul_0_1G66540, ATTul_0_2G44070, ATTul_0_3G55330, ATTul_0_1G30610, ATTul_0_1G70340, ATTul_0_5G59730, ATTul_0_5G21110, ATTul_0_1G39020, ATTul_0_3G32060, ATTul_0_5G51470, ATTul_0_CG10330, ATTul_0_1G59960, ATTul_0_CG10450, ATTul_0_CG10550, ATTul_0_5G37650, ATTul_0_5G37660, ATTul_0_1G38650

Subsystem: MetaCyc:Rubisco shunt